One subsystem of Path2Models BMID000000141990, a genome-scale metabolic model of Rhodococcus erythropolis (strain PR4 / NBRC 100887): 24 reactions and 41 genes.
The model assigns no subsystems; reactions are grouped by the KEGG pathway of their KEGG reaction, so a group may be only a fragment of its pathway. Arrows are two-way because the pipeline did not curate directions.

1. D-fructose-1,6-bisphosphate D-glyceraldehyde-3-phosphate-lyase (glycerone-phosphate-forming), EC 4.1.2.13
   D-fructofuranose 1,6-bisphosphate(4-) <-> D-glyceraldehyde 3-phosphate + glycerone phosphate  (intracellular)
   Genes: RER_14120 or MetaCyc_GHDE_533_MONOMER or MetaCyc_GHDE_1431_MONOMER

2. 2-deoxy-D-ribose-5-phosphate acetaldehyde-lyase (D-glyceraldehyde-3-phosphate-forming), EC 4.1.2.4
   D-glyceraldehyde 3-phosphate + acetaldehyde <-> 2-deoxy-D-ribofuranose 5-phosphate(2-)  (intracellular)
   Genes: RER_15930 or MetaCyc_GHDE_1612_MONOMER

3. R02750, EC 2.7.1.15
   H(+) + 2-deoxy-D-ribofuranose 5-phosphate(2-) + ADP <-> ATP + Deoxyribose  (intracellular)
   Genes: RER_37820

4. 2-deoxy-D-ribose 1-phosphate 1,5-phosphomutase, EC 5.4.2.7
   2-deoxy-alpha-D-ribose 1-phosphate(2-) <-> 2-deoxy-D-ribofuranose 5-phosphate(2-)  (intracellular)
   Genes: MetaCyc_GHDE_2095_MONOMER

5. Sedoheptulose-7-phosphate:D-glyceraldehyde-3-phosphate glycolaldehyde transferase, EC 2.2.1.1
   sedoheptulose 7-phosphate(2-) + D-glyceraldehyde 3-phosphate <-> D-xylulose 5-phosphate(2-) + D-ribose 5-phosphate  (intracellular)
   Genes: RER_30450 or MetaCyc_GHDE_3079_MONOMER

6. ATP:D-ribose-5-phosphate diphosphotransferase, EC 2.7.6.1
   H(+) + AMP + 5-phosphoribosyl diphosphate <-> ATP + D-ribose 5-phosphate  (intracellular)
   Genes: RER_43110 or MetaCyc_GHDE_4375_MONOMER

7. ATP:D-ribose 5-phosphotransferase, EC 2.7.1.15
   H(+) + ADP + D-ribose 5-phosphate <-> ATP + beta-D-ribose  (intracellular)
   Genes: RER_37820

8. D-ribose-5-phosphate aldose-ketose-isomerase, EC 5.3.1.20, 5.3.1.6
   D-ribulose 5-phosphate(2-) <-> D-ribose 5-phosphate  (intracellular)
   Genes: RER_38190 or MetaCyc_GHDE_3867_MONOMER

9. D-Ribose 1,5-phosphomutase, EC 5.4.2.2, 5.4.2.7
   alpha-D-ribose 1-phosphate(2-) <-> D-ribose 5-phosphate  (intracellular)
   Genes: RER_23280

10. D-Ribulose-5-phosphate 3-epimerase, EC 5.1.3.1
   D-xylulose 5-phosphate(2-) <-> D-ribulose 5-phosphate(2-)  (intracellular)
   Genes: RER_30190 or MetaCyc_GHDE_3053_MONOMER

11. 6-phospho-D-gluconate:NADP+ 2-oxidoreductase (decarboxylating), EC 1.1.1.-, 1.1.1.44
   CO(2) + D-ribulose 5-phosphate(2-) + NADPH <-> 6-phosphonatooxy-D-gluconate + NADP(+)  (intracellular)
   Genes: RER_00030 or RER_31010 or MetaCyc_GHDE_3_MONOMER or MetaCyc_GHDE_3135_MONOMER

12. 6-Phospho-D-glucono-1,5-lactone lactonohydrolase, EC 3.1.1.31
   H2O + 6-O-phosphono-D-glucono-1,5-lactone <-> H(+) + 6-phosphonatooxy-D-gluconate  (intracellular)
   Genes: RER_30410 or MetaCyc_GHDE_3075_MONOMER

13. ATP:D-Gluconate 6-phosphotransferase, EC 2.7.1.12
   H(+) + 6-phosphonatooxy-D-gluconate + ADP <-> ATP + D-gluconate  (intracellular)
   Genes: RER_02960 or RER_53140 or MetaCyc_GHDE_300_MONOMER or MetaCyc_GHDE_5386_MONOMER

14. D-Glucono-1,5-lactone lactonohydrolase, EC 3.1.1.17
   H2O + D-glucono-1,5-lactone <-> H(+) + D-gluconate  (intracellular)

15. D-gluconate:NADP+ 2-oxidoreductase, EC 1.1.1.215
   H(+) + 2-dehydro-D-gluconate + NADPH <-> D-gluconate + NADP(+)  (intracellular)
   Genes: MetaCyc_GHDE_2425_MONOMER

16. D-glucose-6-phosphate:NADP+ 1-oxidoreductase, EC 1.1.1.49
   H(+) + 6-O-phosphono-D-glucono-1,5-lactone + NADPH <-> NADP(+) + beta-D-glucose 6-phosphate(2-)  (intracellular)
   Genes: RER_30430 or MetaCyc_GHDE_3077_MONOMER

17. alpha-D-Glucose 6-phosphate ketol-isomerase, EC 5.1.3.15, 5.3.1.9
   alpha-D-glucose 6-phosphate(2-) <-> beta-D-glucose 6-phosphate(2-)  (intracellular)
   Genes: RER_44350

18. D-Fructose 6-phosphate:D-glyceraldehyde-3-phosphate glycolaldehyde transferase, EC 2.2.1.1
   D-xylulose 5-phosphate(2-) + D-erythrose 4-phosphate(2-) <-> D-glyceraldehyde 3-phosphate + beta-D-fructofuranose 6-phosphate(2-)  (intracellular)
   Genes: RER_30450 or MetaCyc_GHDE_3079_MONOMER

19. sedoheptulose-7-phosphate:D-glyceraldehyde-3-phosphate glyceronetransferase, EC 2.2.1.2
   D-erythrose 4-phosphate(2-) + beta-D-fructofuranose 6-phosphate(2-) <-> sedoheptulose 7-phosphate(2-) + D-glyceraldehyde 3-phosphate  (intracellular)
   Genes: RER_30440 or MetaCyc_GHDE_3078_MONOMER

20. D-Xylulose 5-phosphate D-glyceraldehyde-3-phosphate-lyase (adding phosphate; acetyl-phosphate-forming), EC 4.1.2.22, 4.1.2.9
   H2O + acetyl phosphate(2-) + D-glyceraldehyde 3-phosphate <-> D-xylulose 5-phosphate(2-) + phosphate  (intracellular)
   Genes: RER_39270 or MetaCyc_GHDE_3983_MONOMER

21. ATP:D-fructose-6-phosphate 1-phosphotransferase, EC 2.7.1.11
   H(+) + D-fructofuranose 1,6-bisphosphate(4-) + ADP <-> ATP + beta-D-fructofuranose 6-phosphate(2-)  (intracellular)
   Genes: RER_23890 or RER_33980 or RER_42390 or MetaCyc_GHDE_2414_MONOMER or MetaCyc_GHDE_3439_MONOMER

22. D-Fructose-1,6-bisphosphate 1-phosphohydrolase, EC 3.1.3.11
   H2O + D-fructofuranose 1,6-bisphosphate(4-) <-> beta-D-fructofuranose 6-phosphate(2-) + phosphate  (intracellular)
   Genes: RER_42390 or RER_23890 or RER_33980 or MetaCyc_GHDE_4301_MONOMER

23. alpha-D-Glucose 6-phosphate ketol-isomerase, EC 5.3.1.9
   beta-D-fructofuranose 6-phosphate(2-) <-> alpha-D-glucose 6-phosphate(2-)  (intracellular)
   Genes: RER_44350 or MetaCyc_GHDE_4500_MONOMER

24. ADP:D-fructose-6-phosphate 1-phosphotransferase, EC 2.7.1.146
   H(+) + AMP + D-fructofuranose 1,6-bisphosphate(4-) <-> ADP + beta-D-fructofuranose 6-phosphate(2-)  (intracellular)
   Genes: RER_23890 or RER_33980 or RER_42390

Genes: RER_14120, MetaCyc_GHDE_533_MONOMER, MetaCyc_GHDE_1431_MONOMER, RER_23890, RER_33980, RER_42390, MetaCyc_GHDE_2414_MONOMER, MetaCyc_GHDE_3439_MONOMER, MetaCyc_GHDE_4301_MONOMER, RER_44350, MetaCyc_GHDE_4500_MONOMER, RER_37820, RER_15930, MetaCyc_GHDE_1612_MONOMER, RER_43110, MetaCyc_GHDE_4375_MONOMER, RER_30450, MetaCyc_GHDE_3079_MONOMER, RER_38190, MetaCyc_GHDE_3867_MONOMER, RER_30190, MetaCyc_GHDE_3053_MONOMER, RER_00030, RER_31010, MetaCyc_GHDE_3_MONOMER, MetaCyc_GHDE_3135_MONOMER, RER_30410, MetaCyc_GHDE_3075_MONOMER, RER_30430, MetaCyc_GHDE_3077_MONOMER, RER_02960, RER_53140, MetaCyc_GHDE_300_MONOMER, MetaCyc_GHDE_5386_MONOMER, RER_30440, MetaCyc_GHDE_3078_MONOMER, RER_23280, RER_39270, MetaCyc_GHDE_3983_MONOMER, MetaCyc_GHDE_2095_MONOMER, MetaCyc_GHDE_2425_MONOMER

Subsystem: Pentose phosphate pathway